Reactions with no subsystem in Lactobacillus buchneri ATCC 11577
Subsystem of AGORA2 Lactobacillus buchneri ATCC 11577, a genome-scale metabolic model of Lactobacillus buchneri ATCC 11577, version 2.01. It holds 1 reaction.

reaction | equation | compartment | EC | gene rule | PMID
biomass525 | 0.0078094 acyl carrier protein + 0.092476 Peptidoglycan polymer (n subunits) + 0.50006 L-alanine + 0.0078094 S-Adenosyl-L-methionine + 0.28827 L-arginine + 0.23468 L-asparagine + 0.23468 L-aspartate + 40.1701 ATP + 0.0078094 calcium(2+) + 0.0078094 Chloride + 0.0078094 Coenzyme A + 0.0078094 Co2+ + 0.12988 CTP + 0.0078094 Cu2+ + 0.08898 L-cysteine + 0.011747 dATP + 0.011747 dCTP + 0.011747 dGTP + DNA replication + 0.011747 dTTP + 0.0078094 Flavin adenine dinucleotide oxidized + 0.0078094 Fe2+ + 0.0078094 Fe3+ + 0.25601 L-glutamine + 0.25601 L-glutamate + 0.5958 Glycine + 0.001806 glycerol teichoic acid (n=45), linked, unsubstituted + 0.001806 glycerol teichoic acid (n=45), linked, D-ala substituted + 0.001806 glycerol teichoic acid (n=45), linked, glucose substituted + 0.2091 GTP + 34.7965 Water + 0.092623 L-histidine + 0.28255 L-isoleucine + 0.0078094 potassium + 0.43866 L-leucine + 0.33355 L-lysine + 0.14934 L-methionine + 0.0078094 magnesium + 0.0078094 Mn2+ + 0.0078094 Nicotinamide adenine dinucleotide + 0.0078094 Nicotinamide adenine dinucleotide phosphate + 0.18056 L-phenylalanine + 0.21543 L-proline + Protein biosynthesis + 0.0078094 Pyridoxal 5-phosphate + 0.0078094 Riboflavin + RNA transcription + 0.2097 L-serine + 0.0078094 sulfate + 0.001885 minor teichoic acid (acetylgalactosamine glucose phosphate, n=30) + 0.24665 L-threonine + 0.055157 L-tryptophan + 0.13425 L-tyrosine + 0.092476 Undecaprenyl diphosphate + 0.14027 UTP + 0.4116 L-valine + 0.0078094 Zinc => 0.092476 Peptidoglycan polymer (n-1 subunits) + 40 ADP + 0.0078094 apoprotein + Produced biomass + 40 proton + 39.9922 hydrogenphosphate + 0.6024 Diphosphate | cytoplasm | - | - | -